One subsystem of Faecalibacterium_SEED_model (itsamit/Type-2-diabetes), a genome-scale metabolic model of an organism or community that the file does not name: 7 reactions and 2 genes.
The model file names no subsystems; reactions are grouped by the subsystem or pathway that their identifiers have in BiGG, VMH, KEGG or MetaCyc, so a group may be only a fragment of its pathway.

1. rxn04723, EC 1.2.1.-
   H2O + NAD + 3-Methylsalicylaldehyde <=> NADH + 2 H+ + 3-Methylsalicylate  (cytosol_0)
   Genes: fig|6666666.1102738.peg.217

2. 2 naphthylmethanol NAD plus oxidoreductase, EC 1.1.1.1
   NAD + (2-Naphthyl)methanol <=> NADH + H+ + 2-Naphthaldehyde  (cytosol_0)
   Genes: fig|6666666.1102738.peg.1873

3. rxn04737, EC 1.2.1.-
   H2O + NAD + 2-Naphthaldehyde <=> NADH + 2 H+ + 2-Naphthoic acid  (cytosol_0)
   Genes: fig|6666666.1102738.peg.217

4. salicylaldehyde:NAD+ oxidoreductase, EC 1.2.1.-, 1.2.1.65
   H2O + NAD + Salicylaldehyde <=> NADH + 2 H+ + SALC  (cytosol_0)
   Genes: fig|6666666.1102738.peg.217

5. 1 hydroxymethylnaphthalene NAD plus oxidoreductase, EC 1.1.1.1
   NAD + 1-Naphthalenemethanol <=> NADH + H+ + 1-Naphthaldehyde  (cytosol_0)
   Genes: fig|6666666.1102738.peg.1873

6. rxn04727, EC 1.2.1.-
   H2O + NAD + 1-Naphthaldehyde <=> NADH + 2 H+ + 1-Naphthoic acid  (cytosol_0)
   Genes: fig|6666666.1102738.peg.217

7. rxn04744, EC 1.2.1.-
   H2O + NAD + 4-Hydroxymethylsalicylaldehyde <=> NADH + 2 H+ + 4-Hydroxymethylsalicylate  (cytosol_0)
   Genes: fig|6666666.1102738.peg.217

Subsystem: Naphthalene degradation